Selenocompound metabolism in Flavobacterium indicum (strain DSM 17447 / CIP 109464 / GPTSA100-9)
Subsystem of Path2Models BMID000000141683, a genome-scale metabolic model of Flavobacterium indicum (strain DSM 17447 / CIP 109464 / GPTSA100-9). It holds 8 reactions and 8 genes.
The model assigns no subsystems; reactions are grouped by the KEGG pathway of their KEGG reaction, so a group may be only a fragment of its pathway. Arrows are two-way because the pipeline did not curate directions.

reaction | equation | compartment | EC | gene rule | PMID
MNXR15372_i: Hydrogen selenide:NADP+ oxidoreductase | 2 H(+) + 3 H2O + 3 NADP(+) + hydrogen selenide <=> 5 H(+) + selenous acid + 3 NADPH | intracellular | 1.8.1.2, 1.8.1.9 | KQS_00810 or KQS_09535 | -
MNXR59708_i: Selenomethionine:tRNAMet ligase (AMP-forming) | diphosphate(3-) + AMP + Sem-tRNA(Met) <=> L-selenomethionine + ATP + tRNA(Met) | intracellular | 6.1.1.10 | KQS_12900 | -
MNXR59707_i: Selenomethionine methanethiol-lyase (deaminating) | NH4(+) + 2-oxobutanoate + methylselenol <=> L-selenomethionine + H2O | intracellular | 4.4.1.1, 4.4.1.11 | KQS_04150 | -
MNXR61122_i: 5-methyltetrahydropteroyltri-L-glutamate:L-selenohomocysteine Se-methyltransferase | 5 H(+) + L-selenomethionine + tetrahydropteroyltri-L-glutamate(4-) <=> 5 H(+) + selenohomocysteine + 5-methyltetrahydropteroyltri-L-glutamate(4-) | intracellular | 2.1.1.13, 2.1.1.14 | KQS_02445 or KQS_02455 | -
MNXR15847_i: Selenocystathionine L-homocysteine-lyase (deaminating) | 2 H(+) + NH4(+) + pyruvate + selenohomocysteine <=> 2 H(+) + L-selenocystathionine + H2O | intracellular | 4.4.1.8 | KQS_00460 | -
MNXR57189_i: L-selenocysteine selenide-lyase (L-alanine-forming) | H(+) + L-alanine zwitterion + an oxidized electron acceptor + hydrogen selenide <=> AH2 + L-selenocysteine zwitterion | intracellular | 4.4.1.16 | KQS_00200 | -
MNXR61123_i: Se-methyl-L-selenocysteine methaneselenol-lyase (deaminating; pyruvate-forming) | H2O + Se-methyl-L-selenocysteine zwitterion <=> NH4(+) + pyruvate + methylselenol | intracellular | 4.4.1.16 | KQS_00200 | -
MNXR61128_i: methaneselenol:NADP+ oxidoreductase | 2 H2O + 2 NADP(+) + methylselenol <=> 2 H(+) + Methylselenic acid + 2 NADPH | intracellular | 1.8.1.9 | KQS_00810 or KQS_09535 | -

Genes: KQS_00810, KQS_09535, KQS_04150, KQS_12900, KQS_00200, KQS_00460, KQS_02445, KQS_02455